Glycerolipid metabolism in Gardnerella vaginalis
Subsystem of 2702.434 (emmamglass/bacterialvaginosis_interactions), a genome-scale metabolic model of Gardnerella vaginalis. It holds 6 reactions and 7 genes.
The model file names no subsystems; reactions are grouped by the subsystem or pathway that their identifiers have in BiGG, VMH, KEGG or MetaCyc, so a group may be only a fragment of its pathway.
The model names genes by KEGG entries, such as goq:ACH46_11765. These are probably homologs, not this organism's own genes.

- Glycerol-3-phosphate + H2O -> Glycerol + Phosphate in the cytosol. Sn-Glycerol-3-Phosphate Phosphohydrolase (EC 3.1.3.21), encoded by goq:ACH46_11765 or gvh:HMPREF9231_0959.
- Triglyceride + H2O <-> 1,2-Diacyl-sn-glycerol + Fatty acid + H+ in the cytosol. Triacylglycerol acylhydrolase (EC 3.1.1.3), encoded by pbw:D172_005850.
- Diglucosyl-diacylglycerol + Phosphatidylglycerol <-> Glycerophosphoglycoglycerolipid + 1,2-Diacyl-sn-glycerol in the cytosol. Phosphatidylglycerol:Membrane-Derived-Oligosaccharide-D-Glucose Glycerophosphotransferase (EC 2.7.8.20), encoded by ctet:BN906_02139.
- 1,2-Diacyl-sn-glycerol + UDP-glucose <-> Glcbeta1->3acyl2Gro + UDP in the cytosol. UDPglucose:1,2-diacylglycerol 3-D-glucosyltransferase (EC 2.4.1.157, 2.4.1.336), encoded by gvg:HMPREF0421_20434.
- ATP + 1,2-Diacyl-sn-glycerol <-> 1,2-diacyl-sn-glycerol 3-phosphate + ADP + H+ in the cytosol. ATP:1,2-diacylglycerol 3-phosphotransferase (EC 2.7.1.107), encoded by apr:Apre_0330 or bdn:BBDE_0462.
- H2O + 1,2-Diacyl-sn-glycerol <-> Glyceride + Carboxylic acid + H+ in the cytosol. Diacylglycerol Acylhydrolase (EC 3.1.1.3, 3.1.1.79), encoded by pbw:D172_005850.

Genes: gvg:HMPREF0421_20434, apr:Apre_0330, bdn:BBDE_0462, goq:ACH46_11765, gvh:HMPREF9231_0959, pbw:D172_005850, ctet:BN906_02139